One subsystem of AGORA2 Staphylococcus aureus subsp aureus 21318, a genome-scale metabolic model of Staphylococcus aureus subsp aureus 21318, version 2.01: 6 reactions and 7 genes.

reaction | equation | compartment | EC | gene rule | PMID
N-acetylglutamate synthase | Acetyl-CoA + L-glutamate => N-acetyl-L-glutamate(2-) + CoA + H+ | cytosol | 2.3.1.1 | 904763.3.2573_19_1.peg or 904763.3.2573_19_1.peg | -
Acetylornithine deacetylase, reversible | N(2)-acetyl-L-ornithine + H2O <=> Acetate + Ornithine | cytosol | 3.5.1.14, 3.5.1.16 | 904763.3.2139_16.peg or 904763.3.2571.peg | -
ornithine carbamoyltransferase | Carbamoyl phosphate + Ornithine <=> L-citrulline + H+ + phosphate | cytosol | 2.1.3.3 | 904763.3.2655_21.peg or 904763.3.442_21.peg | -
N-acetyl-g-glutamyl-phosphate reductase | 2-acetamido-5-oxopentanoate + NADP+ + phosphate <=> N-acetyl-L-gamma-glutamyl phosphate(3-) + H+ + NADPH | cytosol | 1.2.1.38 | 904763.3.2574.peg | -
Arginase | L-arginine + H2O => Ornithine + Urea | cytosol | 3.5.3.1 | SA21318_1486 | -
Spermidine Synthase | S-Adenosylmethioninamine + Putrescine => 5-Methylthioadenosine + H+ + Spermidine | cytosol | 2.5.1.16 | - | -

Genes: 904763.3.2573_19_1.peg, 904763.3.2139_16.peg, 904763.3.2571.peg, 904763.3.2574.peg, SA21318_1486, 904763.3.2655_21.peg, 904763.3.442_21.peg

Subsystem: Urea cycle